Path2Models BMID000000140812: Sesquiterpenoid and triterpenoid biosynthesis
Organism: Tsukamurella paurometabola (strain ATCC 8368 / DSM 20162 / JCM 10117 / NBRC 16120 / NCTC 13040)
2 reactions and 1 gene.
The model assigns no subsystems; reactions are grouped by the KEGG pathway of their KEGG reaction, so a group may be only a fragment of its pathway. Arrows are two-way because the pipeline did not curate directions.

- 2 Farnesyl diphosphate <=> diphosphate(3-) + presqualene diphosphate in the intracellular. farnesyl-diphosphate:farnesyl-diphosphate farnesyltransferase (EC 2.5.1.-, 2.5.1.103, 2.5.1.21, 2.5.1.96), encoded by MetaCyc_GI2W_476_MONOMER. KEGG R00702.
- H(+) + presqualene diphosphate + NADPH <=> diphosphate(3-) + squalene + NADP(+) in the intracellular. presqualene-diphosphate diphosphate-lyase (reducing, squalene-forming) (EC 1.3.1.-, 1.3.1.96, 2.5.1.21), encoded by MetaCyc_GI2W_476_MONOMER. KEGG R02872.